One subsystem of Model Exported from COBRA Toolbox (emilpaulitz/PCM), a genome-scale metabolic model of an organism or community that the file does not name: 113 reactions and 8 genes.

- gamma-L-Glutamyl-L-cysteine [chloroplast] => gamma-L-Glutamyl-L-cysteine [cytosol]. t_CLT, no gene assigned.
- Glycolate [chloroplast] <=> Glycolate [cytosol] + photorespiration exchange constraint [chloroplast]. glycolate transporter, no gene assigned.
- Glycerate [chloroplast] <=> D-glycerate [cytosol] + photorespiration exchange constraint [chloroplast]. glycerate transporter, no gene assigned.
- Maltose [chloroplast] => Maltose [cytosol]. t_MEX, no gene assigned.
- Orthophosphate [chloroplast] + Phosphoenolpyruvate [cytosol] <=> Orthophosphate [cytosol] + Phosphoenolpyruvate [chloroplast]. t_PPT, no gene assigned.
- Orthophosphate [chloroplast] + D-Erythrose 4-phosphate [cytosol] => Orthophosphate [cytosol] + Erythrose 4-phosphate [chloroplast]. t_XPT_E4P, no gene assigned.
- Orthophosphate [chloroplast] + D-Ribulose 5-phosphate [cytosol] => Orthophosphate [cytosol] + Ribulose 5-phosphate [chloroplast]. t_XPT_R5P, no gene assigned.
- Orthophosphate [chloroplast] + D-Xylulose 5-phosphate [cytosol] => Orthophosphate [cytosol] + Xylulose 5-phosphate [chloroplast]. t_XPT_X5P, no gene assigned.
- Glucose [chloroplast] => Glucose [cytosol]. t_pGlcT, no gene assigned.
- Acetate [cytosol] <=> Acetate [chloroplast]. AC diffusion, no gene assigned.
- Adenosine 5-monophosphate [chloroplast] => Adenosine 5-monophosphate [cytosol]. Brittle1 protein transporter, no gene assigned.
- Adenosine 5-monophosphate [chloroplast] + NAD+ [cytosol] <=> NAD+ [chloroplast] + Adenosine 5-monophosphate [cytosol]. NAD transporter, no gene assigned.
- Adenosine 5-diphosphate [chloroplast] => Adenosine 5-diphosphate [cytosol]. Brittle1 protein transporter, no gene assigned.
- Adenosine 5-triphosphate [cytosol] + Adenosine 5-diphosphate [chloroplast] <=> Adenosine 5-triphosphate [chloroplast] + Adenosine 5-diphosphate [cytosol]. t_NTT, no gene assigned.
- Adenosine 5-triphosphate [chloroplast] => Adenosine 5-triphosphate [cytosol]. Brittle1 protein transporter, no gene assigned.
- 3 Adenosine 5-triphosphate [cytosol] + 3 H2O, water [cytosol] => 3 Adenosine 5-diphosphate [cytosol] + Orthophosphate [chloroplast] + 2 Orthophosphate [cytosol] + 3 H+, proton [chloroplast]. Import Pi, no gene assigned.
- Adenosine 5-diphosphate [chloroplast] + NAD+ [cytosol] <=> NAD+ [chloroplast] + Adenosine 5-diphosphate [cytosol]. NAD transporter, no gene assigned.
- H+, proton [cytosol] <=> H+, proton [chloroplast]. transport, PC, no gene assigned.
- H+, proton [cytosol] + Pyruvate [cytosol] <=> Pyruvate [chloroplast] + H+, proton [chloroplast]. Tr_Pyr_H_hc, no gene assigned.
- Pyruvate [chloroplast] + Malate [cytosol] <=> Malate [chloroplast] + Pyruvate [cytosol]. Tr_Pyr_Mal_hc, no gene assigned.
- alpha-Ketoglutarate, 2-Oxoglutarate [cytosol] + Malate [chloroplast] => alpha-Ketoglutarate, 2-Oxoglutarate [chloroplast] + Malate [cytosol]. t_DiT1, no gene assigned.
- Glutamate [chloroplast] + Malate [cytosol] => Glutamate [cytosol] + Malate [chloroplast]. t_DiT2, no gene assigned.
- Glutamate [cytosol] => Glutamate [chloroplast]. Glu importer, no gene assigned.
- Oxaloacetate [cytosol] + Malate [chloroplast] => Oxaloacetate [chloroplast] + Malate [cytosol]. t_DiT1b, no gene assigned.
- Adenosine 5-triphosphate [cytosol] + Adenosine 5-diphosphate [chloroplast] + Orthophosphate [chloroplast] => Adenosine 5-triphosphate [chloroplast] + Adenosine 5-diphosphate [cytosol] + Orthophosphate [cytosol]. Nucleotide transporter, no gene assigned.
- N-Carbamoyl-L-aspartate [chloroplast] <=> N-Carbamoyl-L-aspartate [cytosol] + Pyrimidine (precursor) ex-/import pseudo metabolite [chloroplast]. transport, CAs, no gene assigned.
- H+, proton [cytosol] + Uracil [cytosol] + Pyrimidine (precursor) ex-/import pseudo metabolite [chloroplast] => H+, proton [chloroplast] + Uracil [chloroplast]. transport, Uracil, no gene assigned.
- Cytidine 5-monophosphate [chloroplast] <=> Cytidine 5-monophosphate [cytosol]. transport, CMP, no gene assigned.
- CO2, carbon dioxide [cytosol] <=> CO2, carbon dioxide [chloroplast]. CO2 diffusion, no gene assigned.
- CoA [cytosol] <=> CoA [chloroplast]. transport, Coenzyme-A, no gene assigned.
- Cytidine triphosphate [cytosol] <=> Cytidine triphosphate [chloroplast]. transport, CTP, no gene assigned.
- Fumarate [chloroplast] => Fumarate [cytosol]. Fum exporter, no gene assigned.
- Guanosine diphosphate [cytosol] <=> Guanosine diphosphate [chloroplast]. transport, GDP, no gene assigned.
- Orthophosphate [chloroplast] + beta-D-glucose 6-phosphate [cytosol] => Orthophosphate [cytosol] + beta-D-glucose 6-phosphate [chloroplast]. G6P exporter, no gene assigned.
- Guanosine triphosphate [cytosol] <=> Guanosine triphosphate [chloroplast]. transport, GTP, no gene assigned.
- H2O, water [cytosol] <=> H2O, water [chloroplast]. H2O diffusion, no gene assigned.
- Hydrosulfide [cytosol] <=> Hydrosulfide [chloroplast]. H2S diffusion, no gene assigned.
- Homocysteine [chloroplast] => Homocysteine [cytosol]. H-Cys exporter, no gene assigned.
- 3-Methyl-2-oxobutanoate [chloroplast] <=> 3-Methyl-2-oxobutanoate [cytosol]. transport, MOB, no gene assigned.
- Nicotinic acid ribonucleotide [chloroplast] <=> Nicotinic acid ribonucleotide [cytosol]. transport, NAR, no gene assigned.
- NAD+ [cytosol] <=> NAD+ [chloroplast]. NAD transporter, no gene assigned.
- Nitrite [cytosol] => Nitrite [chloroplast]. NO2 transporter, no gene assigned.
- O2, oxygen [cytosol] <=> O2, oxygen [chloroplast]. O2 diffusion, no gene assigned.
- Phenylalanine [chloroplast] => Phenylalanine [cytosol]. Phe exporter, no gene assigned.
- D-Ribose [cytosol] => D-Ribose [chloroplast]. Polyol transporter 5, no gene assigned.
- 5-Phosphoribosyl 1-pyrophosphate [chloroplast] => 5-Phosphoribosyl 1-pyrophosphate [cytosol]. PRPP exporter, no gene assigned.
- Serine [chloroplast] => Serine [cytosol]. Ser exporter, no gene assigned.
- Sulfate [cytosol] <=> Sulfate [chloroplast]. SO4 diffusion, no gene assigned.
- Orthophosphate [cytosol] + Glyceraldehyde 3-phosphate [chloroplast] <=> Orthophosphate [chloroplast] + Glyceraldehyde 3-phosphate [cytosol]. TP/Pi translocator, no gene assigned.
- Orthophosphate [cytosol] + Dihydroxyacetone phosphate [chloroplast] <=> Orthophosphate [chloroplast] + Dihydroxyacetone phosphate [cytosol]. TP/Pi translocator, no gene assigned.
- (R)-N6-dihydrolipoyl-L-lysyl-(protein) [cytosol] <=> (R)-N6-dihydrolipoyl-L-lysyl-(protein) [chloroplast]. transport, dAD, no gene assigned.
- Shikimate [chloroplast] <=> Shikimate [cytosol]. transport, SA, no gene assigned.
- Lysine [chloroplast] => Lysine [cytosol]. Lys exporter, no gene assigned.
- [FA0705] CoA 16:0 [Palmitoyl-CoA] [outerChloroplastEnvelopeMembrane] => [FA0705] CoA 16:0 [Palmitoyl-CoA] [cytosol]. ABC Acyl Transporter D family member 2, chloroplastic, encoded by lcl_OU466857.2_prot_CAH2033390.1_4.
- [FA0705] CoA 18:0 [Stearoyl-CoA] [outerChloroplastEnvelopeMembrane] => [FA0705] CoA 18:0 [Stearoyl-CoA] [cytosol]. ABC Acyl Transporter D family member 2, chloroplastic, encoded by lcl_OU466857.2_prot_CAH2033390.1_4.
- [FA0705] CoA 18:1(9Z) [Oleoyl-CoA] [outerChloroplastEnvelopeMembrane] => [FA0705] CoA 18:1(9Z) [Oleoyl-CoA] [cytosol]. ABC Acyl Transporter D family member 2, chloroplastic, encoded by lcl_OU466857.2_prot_CAH2033390.1_4.
- [FA0101] FA 16:0 [chloroplast] => [FA0101] FA 16:0 [outerChloroplastEnvelopeMembrane]. protein FATTY ACID EXPORT 1, chloroplastic, encoded by lcl_OU466861.1_prot_CAH2063858.1_466.
- [FA0101] FA 18:0 [chloroplast] => [FA0101] FA 18:0 [outerChloroplastEnvelopeMembrane]. protein FATTY ACID EXPORT 1, chloroplastic, encoded by lcl_OU466861.1_prot_CAH2063858.1_466.
- [FA0101] FA 18:1(9Z) [chloroplast] => [FA0101] FA 18:1(9Z) [outerChloroplastEnvelopeMembrane]. Protein FATTY ACID EXPORT 1, chloroplastic, encoded by lcl_OU466861.1_prot_CAH2063858.1_466.
- [GP0101] PC(16:0/18:2(9Z,12Z)) [cytosol] <=> [GP0101] PC(16:0/18:2(9Z,12Z)) [outerChloroplastEnvelopeMembrane]. transport, PC, no gene assigned.
- [GP0101] PC(18:1(9Z)_18:2(9Z,12Z)) [cytosol] <=> [GP0101] PC(18:1(9Z)_18:2(9Z,12Z)) [outerChloroplastEnvelopeMembrane]. transport, PC, no gene assigned.
- [GP0101] PC(18:2(9Z,12Z)/18:2(9Z,12Z)) [cytosol] <=> [GP0101] PC(18:2(9Z,12Z)/18:2(9Z,12Z)) [outerChloroplastEnvelopeMembrane]. transport, PC, no gene assigned.
- [GP1001] PA(16:0/18:2(9Z,12Z)), eukaryotic [outerChloroplastEnvelopeMembrane] => [GP1001] PA(16:0/18:2(9Z,12Z)), eukaryotic [chloroplastMembrane]. transport, PA, encoded by lcl_OU466857.2_prot_CAH2036781.1_2349 and At1g27695 and lcl_OU466861.1_prot_CAH2065581.1_1716 and At3g06960 and At3g20320.
- [GP1001] PA(18:1(9Z)_18:2(9Z,12Z)) [outerChloroplastEnvelopeMembrane] => [GP1001] PA(18:1(9Z)_18:2(9Z,12Z)) [chloroplastMembrane]. transport, PA, encoded by lcl_OU466857.2_prot_CAH2036781.1_2349 and At1g27695 and lcl_OU466861.1_prot_CAH2065581.1_1716 and At3g06960 and At3g20320.
- [GP1001] PA(18:2(9Z,12Z)/18:2(9Z,12Z)) [outerChloroplastEnvelopeMembrane] => [GP1001] PA(18:2(9Z,12Z)/18:2(9Z,12Z)) [chloroplastMembrane]. transport, PA, encoded by lcl_OU466857.2_prot_CAH2036781.1_2349 and At1g27695 and lcl_OU466861.1_prot_CAH2065581.1_1716 and At3g06960 and At3g20320.
- [FA0705] CoA 18:2(9Z,12Z) [Linoleoyl-CoA] [chloroplastMembrane] => [FA0705] CoA 18:2(9Z,12Z) [Linoleoyl-CoA] [cytosol]. fatty acid binding proteins, encoded by lcl_OU466857.2_prot_CAH2033390.1_4.
- [FA0705] CoA 18:3(9Z,12Z,15Z) [Linolenoyl-CoA] [chloroplastMembrane] => [FA0705] CoA 18:3(9Z,12Z,15Z) [Linolenoyl-CoA] [cytosol]. fatty acid binding proteins, encoded by lcl_OU466857.2_prot_CAH2033390.1_4.
- 3-beta-D-Galactosyl-sn-glycerol [chloroplast] <=> 3-beta-D-Galactosyl-sn-glycerol [cytosol]. transport, beta-GG, no gene assigned.
- [FA0201] FA 18:4;O [(15Z)-12-Oxophyto-10,15-dienoate] [chloroplastMembrane] <=> [FA0201] FA 18:4;O [(15Z)-12-Oxophyto-10,15-dienoate] [cytosol]. transport, OPDA, no gene assigned.
- tRNA(Glu) [cytosol] <=> tRNA(Glu) [chloroplast]. transport, tRNA, no gene assigned.
- S-Adenosylmethionine [chloroplast] + Adenosylhomocysteine [cytosol] <=> Adenosylhomocysteine [chloroplast] + S-Adenosylmethionine [cytosol]. adomet / adohcy exchange, no gene assigned. see doi.org/10.1104/pp.106.086975 , doi.org/10.3389/fpls.2021.643403
- Ammonia [cytosol] => Ammonia [chloroplast]. Ammonia transporter, no gene assigned.
- Xanthoxin [chloroplast] => Xanthoxin [cytosol]. Xanthoxin transporter, precursor for ABA production, no gene assigned. 10.1073/pnas.2502160122
- 4-Aminobenzoate; p-ABA [chloroplast] => 4-Aminobenzoate; p-ABA [cytosol] + THF biosynthesis ex-/import constraint [chloroplast]. p-ABA transporter, precursor for THF production, no gene assigned. 10.1111/j.1399-3054.2006.00587.x
- 5,6,7,8-Tetrahydrofolate [cytosol] + THF biosynthesis ex-/import constraint [chloroplast] <=> 5,6,7,8-Tetrahydrofolate [chloroplast]. Tr_THF, no gene assigned. 10.1111/j.1399-3054.2006.00587.x
- trans-Zeatin riboside [chloroplast] => trans-Zeatin riboside [cytosol]. trans-zeatin riboside transporter, precursor for zeatin/cytokininin production, no gene assigned.
- Riboflavin [chloroplast] => Riboflavin [cytosol]. riboflavin transporter, no gene assigned. Riboflavin produced in chloroplasts and metabolized in plastid, cytosol, mitochondrion according to Sandoval et al 2008 ( 10.1074/jbc.M803416200 )
- 2-Oxoglutaramate [cytosol] => 2-Oxoglutaramate [chloroplast]. 2-Oxoglutaramate transporter, no gene assigned.
- 2-Oxosuccinamate [cytosol] => 2-Oxosuccinamate [chloroplast]. 2-Oxosuccinamate transporter, no gene assigned.
- Deoxycytidine [cytosol] => Deoxycytidine [chloroplast]. Transport of Deoxycytidine from rest of the cell, no gene assigned. Cytidine synthesis occurs in the cytosol exclusively, but the reactions downstream are identified in chloroplast
- dCMP [cytosol] => dCMP [chloroplast]. Transport of dCMP from rest of the cell, no gene assigned. Cytidine synthesis occurs in the cytosol exclusively, but the reactions downstream are identified in chloroplast
- Sucrose [cytosol] => Sucrose [chloroplast]. Sucrose transporter, encoded by At5g59250.
- 3-Aminopropanal [cytosol] => 3-Aminopropanal [chloroplast]. 3-Aminopropanal transporter, no gene assigned. Uniprot information of subcellular localization of enzymes producing or consuming 3-Aminopropanal
- (R)-S-Lactoylglutathione [chloroplast] => (R)-S-Lactoylglutathione [cytosol]. Transport of Lactoylglutathione to rest of the cell, no gene assigned. Evidence for production exists (Q8W593); further pathway unclear; export for metabolism in mitochondria
- Methylglyoxal [cytosol] => Methylglyoxal [chloroplast]. Transport of Methylglyoxal from rest of the cell, no gene assigned. There is evidence for de-toxification of Methylglyoxal, so add import
- alpha,alpha-Trehalose [chloroplast] => alpha,alpha-Trehalose [cytosol]. Transport of alpha,alpha-Trehalose to rest of the cell, no gene assigned.
- GDP-L-fucose [chloroplast] => GDP-L-fucose [cytosol]. Transport of GDP-L-fucose to rest of the cell, no gene assigned. required for cell wall biosynthesis doi.org/10.1104/pp.103.022368
- Octanoic acid [chloroplast] => Octanoic acid [cytosol]. Transport of Octanoic acid to rest of the cell, no gene assigned. Evidence for enzymes producing is there, but furhter fate is unclear
- Decanoic acid [chloroplast] => Decanoic acid [cytosol]. Transport of Decanoic acid to rest of the cell, no gene assigned. Evidence for enzymes producing is there, but furhter fate is unclear
- Dodecanoic acid [chloroplast] => Dodecanoic acid [cytosol]. Transport of Dodecanoic acid to rest of the cell, no gene assigned. Evidence for enzymes producing is there, but furhter fate is unclear
- Tetradecanoic acid [chloroplast] => Tetradecanoic acid [cytosol]. Transport of Tetradecanoic acid to rest of the cell, no gene assigned. Evidence for enzymes producing is there, but furhter fate is unclear
- 9beta-Pimara-7,15-diene [chloroplast] => 9beta-Pimara-7,15-diene [cytosol]. Transport of 9beta-Pimara-7,15-diene to rest of the cell, no gene assigned. precursor for oryzallexins, but further pathway's sub-cellular localization unknown doi.org/10.1111/j.1365-313x.2010.04408.x
- (+)-Sandaracopimaradiene [chloroplast] => (+)-Sandaracopimaradiene [cytosol]. Transport of Sandaracopimaradiene to rest of the cell, no gene assigned. precursor for oryzallexins, but further pathway's sub-cellular localization unknown dx.doi.org/10.1104/pp.111.187518
- ent-Isokaurene [chloroplast] => ent-Isokaurene [cytosol]. Transport of ent-Isokaurene to rest of the cell, no gene assigned. Diterpene synthesized in chloroplasts, but further pathway's sub-cellular localization unknown 10.1016/j.febslet.2011.09.038
- Primary fluorescent chlorophyll catabolite [chloroplast] => Primary fluorescent chlorophyll catabolite [cytosol]. Transport of primary fluorescent chlorophyll catabolite to rest of the cell, no gene assigned.
- ent-Kaurene [chloroplast] => ent-Kaurene [cytosol]. Transport of ent-kaurene to rest of the cell, no gene assigned.
- alpha-Tocopherol [chloroplast] => alpha-Tocopherol [cytosol]. Transport of alpha-Tocopherol to rest of the cell, no gene assigned.
- Pyridoxal phosphate [cytosol] => Pyridoxal phosphate [chloroplast]. Transport of Pyridoxal phosphate; vitamin B6 from rest of the cell, no gene assigned. Biosynthesis is cytosolic (doi.org/10.1073/pnas.0506228102) but B6 and enzymes interconverting its vitamers have been found in chloroplasts (e.g. doi.org/10.1016/j.plaphy.2010.10.003)
- Selenate [cytosol] <=> Selenate [chloroplast]. Diffusion of selenate (analogously to SO4), no gene assigned.
- Selenohomocysteine [chloroplast] => Selenohomocysteine [cytosol]. Transport of Selenohomocysteine, no gene assigned.
- Choline [cytosol] => Choline [chloroplast]. Choline transporter, no gene assigned. 10.1006/MBEN.2000.0158
- L-Tryptophan [chloroplast] => Melatonin biosynthesis ex-/import constraint [chloroplast] + L-Tryptophan [cytosol]. transport of tryptophan, no gene assigned.
- Melatonin biosynthesis ex-/import constraint [chloroplast] + Serotonin [cytosol] => Serotonin [chloroplast]. transport of serotonin, no gene assigned.
- Melatonin biosynthesis ex-/import constraint [chloroplast] + 5-Methoxytryptamine [cytosol] => 5-Methoxytryptamine [chloroplast]. transport of 5-methoxytryptamine, no gene assigned.
- N-Acetylserotonin [chloroplast] => Melatonin precursor export pseudo metabolite [chloroplast] + N-Acetylserotonin [cytosol]. transport of N-Acetylserotonin, no gene assigned.
- Melatonin [chloroplast] => Melatonin precursor export pseudo metabolite [chloroplast] + Melatonin [cytosol]. transport of melatonin, no gene assigned.
- CO [chloroplast] => CO [cytosol]. CO diffusion of the chloroplast, no gene assigned. Unclear fate; let CO be exported
- Putrescine [chloroplast] => Putrescine [cytosol]. Transport of Putrescine to rest of the cell, no gene assigned. Necessary based on enzymes producing/consuming putrescine
- Succinate [chloroplast] => Succinate [cytosol]. Transport of Succinate to rest of the cell, no gene assigned. Fate of succinate in chloroplasts of plants is unknown; export it
- myo-Inositol [chloroplast] => myo-Inositol [cytosol]. Transport of myo-Inositol to rest of the cell, no gene assigned. Known to be shared in the whole plant doi.org/10.1105/tpc.10.5.753 doi.org/10.1111/j.1365-3040.1996.tb00023.x
- Orthophosphate [cytosol] + Dihydroxyacetone phosphate [chloroplast] + 3-Phosphoglycerate [cytosol] => Orthophosphate [chloroplast] + Dihydroxyacetone phosphate [cytosol] + 3-Phosphoglycerate [chloroplast]. t TPT DAP, no gene assigned.
- Orthophosphate [cytosol] + 3-Phosphoglycerate [chloroplast] <=> Orthophosphate [chloroplast] + 3-Phosphoglycerate [cytosol]. TP/Pi translocator, no gene assigned.
- Orthophosphate [cytosol] + Glyceraldehyde 3-phosphate [chloroplast] + 3-Phosphoglycerate [cytosol] => Orthophosphate [chloroplast] + Glyceraldehyde 3-phosphate [cytosol] + 3-Phosphoglycerate [chloroplast]. t TPT G3P, no gene assigned.

Subsystem: transport